KBase model GCF_002240355.1: Pentose and glucuronate interconversions
Organism: Prauserella marina
7 reactions and 9 genes.
The model file names no subsystems; reactions are grouped by the subsystem or pathway that their identifiers have in BiGG, VMH, KEGG or MetaCyc, so a group may be only a fragment of its pathway.

1. D-xylose aldose-ketose-isomerase, EC 5.3.1.5
   Xylose ⇌ D-Lyxulose  (cytosol)
   Genes: BAY61_RS17420

2. ATP:D-xylulose 5-phosphotransferase, EC 2.7.1.17
   ATP + D-Lyxulose ⇌ ADP + H+ + D-Xylulose5-phosphate  (cytosol)
   Genes: BAY61_RS03055 and BAY61_RS28935

3. UTP:alpha-D-glucose-1-phosphate uridylyltransferase, EC 2.7.7.9
   UTP + Glucose-1-phosphate ⇌ PPi + UDP-glucose  (cytosol)
   Genes: BAY61_RS27540

4. 2,5-dioxopentanoate:NADP+ 5-oxidoreductase, EC 1.2.1.26, 1.2.1.3
   H2O + NADP + 2,5-Dioxopentanoate → NADPH + 2-Oxoglutarate + 2 H+  (cytosol)
   Genes: BAY61_RS18935

5. ATP:L-xylulose 1-phosphotransferase, EC 2.7.1.5
   ATP + L-Lyxulose ⇌ ADP + H+ + L-Xylulose 1-phosphate  (cytosol)
   Genes: BAY61_RS30035

6. L-Arabitol:NADP+ 1-oxidoreductase, EC 1.1.1.21
   NADP + L-Lyxitol ⇌ NADPH + H+ + L-Arabinose  (cytosol)
   Genes: BAY61_RS25190 and BAY61_RS11350

7. D-mannonate hydro-lyase, EC 4.2.1.8
   D-Mannonate → H2O + 2-keto-3-deoxygluconate  (cytosol)
   Genes: BAY61_RS24940

Genes: BAY61_RS03055, BAY61_RS28935, BAY61_RS17420, BAY61_RS27540, BAY61_RS18935, BAY61_RS30035, BAY61_RS25190, BAY61_RS11350, BAY61_RS24940